blankName (QuantitativeBiology/ai-hackathon-humangem): Thiamine metabolism
Organism: Homo sapiens
7 reactions and 6 genes.

- H2O + thiamin-PP → H+ + Pi + thiamin-P in the mitochondria. Thiamin diphosphate phosphohydrolase, encoded by NTPCR.
- H+ + pyruvate + thiamin-PP → 2-(alpha-hydroxyethyl)thiamine-diphosphate + CO2 in the mitochondria. pyruvate:thiamin diphosphate acetaldehydetransferase (decarboxylating) (EC 1.2.4.1), encoded by (PDHA1 and PDHB) or (PDHA2 and PDHB).
- ATP + thiamin → AMP + H+ + thiamin-PP in the cytosol. ATP:thiamine diphosphotransferase (EC 2.7.6.2), encoded by TPK1.
- ATP + thiamin-PP → ADP + thiamin-PPP in the cytosol. ATP:thiamine-diphosphate phosphotransferase (EC 2.7.6.2), encoded by TPK1.
- H2O + thiamin-PPP → H+ + Pi + thiamin-PP in the cytosol. Thiamin-triphosphate phosphohydrolase (EC 3.6.1.28), encoded by THTPA.
- H2O + thiamin-PP → H+ + Pi + thiamin-P in the cytosol. Thiamin diphosphate phosphohydrolase (EC 3.6.1.15), encoded by NTPCR.
- H2O + thiamin-P → Pi + thiamin in the cytosol. thiamin monophosphate phosphohydrolase, no gene assigned.